Organism: Bos taurus
Category: Metabolite Pathway / Metabolic
Propagated by homology from SMP0032678

Description
A triglyceride (TG, triacylglycerol, TAG, or triacylglyceride) is an ester derived from glycerol and three fatty acids. Triglycerides are the main constituents of body fat in humans and other animals, as well as vegetable fat. They are also present in the blood to enable the bidirectional transference of adipose fat and blood glucose from the liver, and are a major component of human skin oils. (Wikipedia) De novo biosynthesis of triglycerides is also known as the phosphatidic acid pathway, and it is mainly associated with the liver and adipose tissue. All membrane-localized enzymes are coloured dark green in the image. First, dihydroxyacetone phosphate (or glycerone phosphate) from glycolysis is used by the cytosolic enzyme glycerol-3-phosphate dehydrogenase [NAD(+)] to synthesize sn-glycerol 3-phosphate. Second, the mitochondrial outer membrane enzyme glycerol-3-phosphate acyltransferase esterifies an acyl-group to the sn-1 position of sn-glycerol 3-phosphate to form 1-acyl-sn-glycerol 3-phosphate (lysophosphatidic acid or LPA). The next three steps are localized to the endoplasmic reticulum membrane. The enzyme 1-acyl-sn-glycerol-3-phosphate acyltransferase converts LPA into phosphatidic acid (1,2-diacyl-sn-glycerol 3-phosphate) by esterifying an acyl-group to the sn-2 position of the glycerol backbone. Next, magnesium-dependent phosphatidate phosphatase catalyzes the conversion of phosphatidic acid into diacylglycerol. Last, the enzyme diacylglycerol O-acyltransferase synthesizes triacylglycerol from diacylglycerol and a fatty acyl-CoA.

Reactions among these elements
1. Dihydroxyacetone phosphate + NADH => Glycerol 3-phosphate + NAD; enzyme: Glycerol-3-phosphate dehydrogenase [NAD(+)], cytoplasmic (GPD1)
2. Pentadecanoyl-CoA + Glycerol 3-phosphate => Coenzyme A + LysoPA(15:0/0:0); enzyme: Glycerol-3-phosphate acyltransferase (GNPAT), glycerol-3-phosphate acyltransferase
3. LysoPA(15:0/0:0) + Dihomo-γ-Linolenoyl-CoA => Coenzyme A + PA(15:0/20:3(8Z,11Z,14Z)); enzyme: 1-Acyl-sn-glycerol-3-phosphate acyltransferase (AGPAT1)
4. PA(15:0/20:3(8Z,11Z,14Z)) + Water => DG(15:0/20:3(8Z,11Z,14Z)/0:0) + Phosphate; enzyme: Phosphatidate phosphatase
5. DG(15:0/20:3(8Z,11Z,14Z)/0:0) + Pentadecanoyl-CoA => TG(15:0/20:3(8Z,11Z,14Z)/15:0) + Coenzyme A; enzyme: Diacylglycerol O-acyltransferase

Proteins
Glycerol-3-phosphate dehydrogenase [NAD(+)], cytoplasmic (GPD1, Q5EA88)

Metabolites
Coenzyme A; DG(15:0/20:3(8Z,11Z,14Z)/0:0); Dihomo-γ-Linolenoyl-CoA; Dihydroxyacetone phosphate; Glycerol 3-phosphate; Hydrogen Ion; LysoPA(15:0/0:0); NAD; NADH; PA(15:0/20:3(8Z,11Z,14Z)); Pentadecanoyl-CoA; Phosphate; TG(15:0/20:3(8Z,11Z,14Z)/15:0); Water

References
PMID 16305752, PMID 16276094, PMID 11860120, PMID 19393038, PMID 11827942, PMID 12077321

Pathway: De Novo Triacylglycerol Biosynthesis TG(15:0/20:3(8Z,11Z,14Z)/15:0) (SMP0159210)